Nicotinate and nicotinamide metabolism in Listeria monocytogenes ATCC 19117
Subsystem of Path2Models BMID000000142525, a genome-scale metabolic model of Listeria monocytogenes ATCC 19117. It holds 17 reactions and 12 genes.
The model assigns no subsystems; reactions are grouped by the KEGG pathway of their KEGG reaction, so a group may be only a fragment of its pathway. Arrows are two-way because the pipeline did not curate directions.

1. L-aspartate:oxygen oxidoreductase (MNXR55085_i), EC 1.4.3.16
   H(+) + hydrogen peroxide + Iminoaspartate <=> dioxygen + L-aspartate(1-)  (intracellular)
   Genes: LMOATCC19117_2035
   KEGG R00481

2. L-aspartate:NADP+ oxidoreductase (deaminating) (MNXR60407_i), EC 1.4.1.21
   H(+) + H(+) + Iminoaspartate + NADPH <=> L-aspartate(1-) + NADP(+)  (intracellular)
   Genes: LMOATCC19117_2035
   KEGG R07407

3. L-aspartate:NAD+ oxidoreductase (deaminating) (MNXR55081_i), EC 1.4.1.21
   H(+) + H(+) + NADH(2-) + Iminoaspartate <=> L-aspartate(1-) + NAD(+)  (intracellular)
   Genes: LMOATCC19117_2035
   KEGG R07410

4. deamido-NAD+:ammonia ligase (AMP-forming) (MNXR3769_i), EC 6.3.1.5, 6.3.5.1
   H(+) + diphosphate(3-) + AMP + NAD(+) <=> NH4(+) + ATP + deamido-NAD(2-)  (intracellular)
   Genes: LMOATCC19117_1109
   KEGG R00189

5. ATP:nicotinamide-nucleotide adenylyltransferase (MNXR3836_i), EC 2.7.7.1, 2.7.7.18
   H(+) + nicotinate beta-D-ribonucleotide + ATP <=> diphosphate(3-) + deamido-NAD(2-)  (intracellular)
   Genes: LMOATCC19117_1497
   KEGG R03005

6. Deamido-NAD+:L-glutamine amido-ligase (AMP-forming) (MNXR33034_i), EC 6.3.1.5, 6.3.5.1
   H2O + ATP + deamido-NAD(2-) + L-glutamine zwitterion <=> H(+) + diphosphate(3-) + AMP + NAD(+) + L-glutamate  (intracellular)
   Genes: LMOATCC19117_1109
   KEGG R00257

7. ATP:nicotinamide-nucleotide adenylyltransferase (MNXR3827_i), EC 2.7.7.1, 2.7.7.18
   H(+) + ATP + beta-nicotinamide D-ribonucleotide <=> diphosphate(3-) + NAD(+)  (intracellular)
   Genes: LMOATCC19117_1497
   KEGG R00137

8. ATP:NAD+ 2'-phosphotransferase (MNXR3759_i), EC 2.7.1.23
   H(+) + NADP(+) + ADP <=> ATP + NAD(+)  (intracellular)
   Genes: LMOATCC19117_0989 or LMOATCC19117_1597
   KEGG R00104

9. NADPH:NAD+ oxidoreductase (MNXR3771_i), EC 1.6.1.1, 1.6.1.2
   NADPH + NAD(+) <=> NADH(2-) + NADP(+)  (intracellular)
   Genes: LMOATCC19117_0989 or LMOATCC19117_1597
   KEGG R00112

10. Nicotinate-nucleotide:pyrophosphate phosphoribosyltransferase (carboxylating) (MNXR55770_i), EC 2.4.2.19
   2 H(+) + 5-phosphoribosyl diphosphate + quinolinate(2-) <=> diphosphate(3-) + CO(2) + nicotinate beta-D-ribonucleotide  (intracellular)
   Genes: LMOATCC19117_2036
   KEGG R03348

11. Nicotinate D-ribonucleotide phosphohydrolase (MNXR3870_i), EC 3.1.3.5
   nicotinate beta-D-ribonucleotide + H2O <=> beta-D-ribosylnicotinate + phosphate  (intracellular)
   Genes: LMOATCC19117_0146
   KEGG R03346

12. Nicotinate D-ribonucleoside:orthophosphate ribosyltransferase (MNXR3856_i), EC 2.4.2.1
   H(+) + nicotinate + alpha-D-ribose 1-phosphate(2-) <=> beta-D-ribosylnicotinate + phosphate  (intracellular)
   Genes: LMOATCC19117_1874 or LMOATCC19117_1971
   KEGG R02295

13. Nicotinate D-ribonucleotide:diphosphate phosphoribosyltransferase (MNXR55749_i), EC 2.4.2.11
   H(+) + nicotinate + 5-phosphoribosyl diphosphate <=> diphosphate(3-) + nicotinate beta-D-ribonucleotide  (intracellular)
   Genes: LMOATCC19117_1108
   KEGG R01724

14. Nicotinamide amidohydrolase (MNXR3835_i), EC 3.5.1.19
   H2O + nicotinamide <=> NH4(+) + nicotinate  (intracellular)
   Genes: LMOATCC19117_2580
   KEGG R01268

15. glycerone phosphate:iminosuccinate alkyltransferase (cyclizing) (MNXR55871_i), EC 2.5.1.72
   Iminoaspartate + glycerone phosphate <=> 2 H2O + quinolinate(2-) + phosphate  (intracellular)
   Genes: LMOATCC19117_2037
   KEGG R04292

16. Nicotinamide ribonucleotide phosphohydrolase (MNXR15016_i), EC 3.1.3.5
   H2O + beta-nicotinamide D-ribonucleotide <=> beta-nicotinamide D-riboside + phosphate  (intracellular)
   Genes: LMOATCC19117_0146
   KEGG R02323

17. N-Ribosylnicotinamide:orthophosphate ribosyltransferase (MNXR4360_i), EC 2.4.2.1
   H(+) + nicotinamide + alpha-D-ribose 1-phosphate(2-) <=> beta-nicotinamide D-riboside + phosphate  (intracellular)
   Genes: LMOATCC19117_1874 or LMOATCC19117_1971
   KEGG R02294